Vitamin B6 metabolism - Klebsiella pneumoniae PMK1
KEGG pathway kpx00750
Organism: Klebsiella pneumoniae PMK1 (Prokaryotes > Bacteria > Enterobacteria > Klebsiella)
Projected from a reference pathway through KEGG orthologs, so not all of it need apply to this organism.
Class: Metabolism > Metabolism of cofactors and vitamins

[Pyridoxal phosphate biosynthesis, erythrose-4P => pyridoxal-P (module M00124, complete in this genome)]
(1) D-Erythrose 4-phosphate <=> 4-Phospho-D-erythronate. D-Erythrose 4-phosphate + NAD+ + H2O <=> 4-Phospho-D-erythronate + NADH + H+ (R01825, EC 1.2.1.72). Catalysed by D-erythrose 4-phosphate dehydrogenase: epd (PMK1_00841).
(2) 4-Phospho-D-erythronate <=> 2-Oxo-3-hydroxy-4-phosphobutanoate. 4-Phospho-D-erythronate + NAD+ <=> 2-Oxo-3-hydroxy-4-phosphobutanoate + NADH + H+ (R04210, EC 1.1.1.290). Catalysed by erythronate-4-phosphate dehydrogenase: pdxB (PMK1_00207).
(3) 2-Oxo-3-hydroxy-4-phosphobutanoate <=> O-Phospho-4-hydroxy-L-threonine. O-Phospho-4-hydroxy-L-threonine + 2-Oxoglutarate <=> 2-Oxo-3-hydroxy-4-phosphobutanoate + L-Glutamate (R05085, EC 2.6.1.52). Catalysed by phosphoserine aminotransferase: serC (PMK1_03271).
(4) O-Phospho-4-hydroxy-L-threonine => 2-Amino-3-oxo-4-phosphonooxybutyrate. O-Phospho-4-hydroxy-L-threonine + NAD+ <=> 2-Amino-3-oxo-4-phosphonooxybutyrate + NADH + H+ (R05681, EC 1.1.1.262). Catalysed by 4-hydroxythreonine-4-phosphate dehydrogenase: pdxA1 (PMK1_02357).
(5) 2-Amino-3-oxo-4-phosphonooxybutyrate => 3-Amino-2-oxopropyl phosphate. 2-Amino-3-oxo-4-phosphonooxybutyrate <=> 3-Amino-2-oxopropyl phosphate + CO2 (R07406, EC 1.1.1.262). Catalysed by 4-hydroxythreonine-4-phosphate dehydrogenase: pdxA1.
(6) 3-Amino-2-oxopropyl phosphate => Pyridoxine phosphate. 3-Amino-2-oxopropyl phosphate + 1-Deoxy-D-xylulose 5-phosphate <=> Pyridoxine phosphate + Orthophosphate + 2 H2O (R05838, EC 2.6.99.2). Catalysed by pyridoxine 5-phosphate synthase: pdxJ (PMK1_00386).
(7) Pyridoxine phosphate => Pyridoxal phosphate. Pyridoxine phosphate + Oxygen <=> Hydrogen peroxide + Pyridoxal phosphate (R00278, EC 1.4.3.5). Catalysed by pyridoxamine 5'-phosphate oxidase: pdxH (PMK1_04318).

[Further reactions]
  O-Phospho-4-hydroxy-L-threonine => 4-Hydroxy-L-threonine. O-Phospho-4-hydroxy-L-threonine + H2O <=> 4-Hydroxy-L-threonine + Orthophosphate (R05086, EC 4.2.3.1). Catalysed by threonine synthase: thrC (PMK1_02323).
  Pyridoxine <=> Pyridoxal. Pyridoxine + NADP+ <=> Pyridoxal + NADPH + H+ (R01708, EC 1.1.1.65). Catalysed by pyridoxine 4-dehydrogenase: ydbC_1 (PMK1_00754).
  Pyridoxal => Pyridoxal phosphate. ATP + Pyridoxal <=> ADP + Pyridoxal phosphate (R00174, EC 2.7.1.35). Catalysed by pyridoxine kinase: pdxK (PMK1_00263), pdxY (PMK1_04316).
  Pyridoxal phosphate => Pyridoxal. Pyridoxal phosphate + H2O <=> Pyridoxal + Orthophosphate (R00173, EC 3.1.3.74). Catalysed by pyridoxal phosphatase: ybhA (PMK1_03106); sugar-phosphatase / pyridoxal phosphatase: yigL (PMK1_01809).
  Pyridoxine <=> Pyridoxal. Pyridoxine + Oxygen <=> Pyridoxal + Hydrogen peroxide (R01711, EC 1.4.3.5). Catalysed by pyridoxamine 5'-phosphate oxidase: pdxH.
  Pyridoxine => Pyridoxine phosphate. ATP + Pyridoxine <=> ADP + Pyridoxine phosphate (R01909, EC 2.7.1.35). Catalysed by pyridoxine kinase: pdxK, pdxY.
  Pyridoxine phosphate => Pyridoxine. Pyridoxine + Orthophosphate <=> Pyridoxine phosphate + H2O (R01911, EC 3.1.3.74). Catalysed by sugar-phosphatase / pyridoxal phosphatase: yigL.
  Pyridoxamine phosphate => Pyridoxal phosphate. Pyridoxamine phosphate + H2O + Oxygen <=> Pyridoxal phosphate + Ammonia + Hydrogen peroxide (R00277, EC 1.4.3.5). Catalysed by pyridoxamine 5'-phosphate oxidase: pdxH.
  Pyridoxamine <=> Pyridoxal. Pyridoxamine + H2O + Oxygen <=> Pyridoxal + Ammonia + Hydrogen peroxide (R01710, EC 1.4.3.5). Catalysed by pyridoxamine 5'-phosphate oxidase: pdxH.
  Pyridoxamine => Pyridoxamine phosphate. ATP + Pyridoxamine <=> ADP + Pyridoxamine phosphate (R02493, EC 2.7.1.35). Catalysed by pyridoxine kinase: pdxK, pdxY.

[Modules complete in this genome]
  Pyridoxal phosphate biosynthesis, erythrose-4P => pyridoxal-P (M00124)
